Gut microbiome atlas model msp_0028: Biosynthesis of vancomycin group antibiotics
Organism: Parabacteroides goldsteinii (metagenomic species pangenome msp_0028)
4 reactions.
The model file names no subsystems; reactions are grouped by the subsystem or pathway that their identifiers have in BiGG, VMH, KEGG or MetaCyc, so a group may be only a fragment of its pathway.

- H+ + Pyridoxamine phosphate + dTDP 1-ester with (6R)-5,6-dihydro-4-hydroxy-6-methyl-5-oxo-2H-pyran <=> Pyridoxal phosphate + dTDP-3-amino-2,3,6-trideoxy-D-threo-hexopyranos-4-ulose in the cytosol. rxn04480, no gene assigned.
- Pyridoxamine phosphate + 3,5-Dihydroxyphenylglyoxylate <=> Pyridoxal phosphate + 3,5-Dihydroxy-phenylglycine in the cytosol. rxn04483, no gene assigned.
- FMN + (S)-4-Hydroxymandelate => FMNH2 + 4-Hydroxybenzoylformate in the cytosol. rxn04482, no gene assigned.
- L-Tyrosine + 4-Hydroxybenzoylformate <=> p-hydroxyphenylpyruvate + L-4-Hydroxyphenylglycine in the cytosol. rxn04475 (EC 2.6.1.103), no gene assigned.